# Metabolic pathways - Equus przewalskii (Przewalski's horse) (part 5 of 15)
KEGG pathway epz01100
Organism: Equus przewalskii (Przewalski's horse) (Eukaryotes > Animals > Mammals > Perissodactyla)
Derived from the reference map by orthology, which does not show that the pathway is active here.

## Guanine ribonucleotide biosynthesis, IMP => GDP,GTP (module M00050, complete in this genome)
2) Xanthosine 5'-phosphate <=> GMP. ATP + Xanthosine 5'-phosphate + Ammonia <=> AMP + Diphosphate + GMP (R01230, EC 6.3.5.2). Catalysed by GMP synthase (glutamine-hydrolysing): GMPS (103553109). Alternatively: ATP + Xanthosine 5'-phosphate + L-Glutamine + H2O <=> AMP + Diphosphate + GMP + L-Glutamate (R01231, EC 6.3.5.2). Catalysed by GMP synthase (glutamine-hydrolysing): GMPS.
3) GMP <=> GDP. ATP + GMP <=> ADP + GDP (R00332, EC 2.7.4.8). Catalysed by guanylate kinase: GUK1 (103565874).
4) GDP <=> GTP. ATP + GDP <=> ADP + GTP (R00330, EC 2.7.4.6). Catalysed by nucleoside-diphosphate kinase: NME2, NME1, NME6, NME7, NME4, NME3; adenylate/nucleoside-diphosphate kinase: AK9.

## Pyrimidine ribonucleotide biosynthesis, UMP => UDP/UTP,CDP/CTP (module M00052, complete in this genome)
1) UMP <=> UDP. ATP + UMP <=> ADP + UDP (R00158, EC 2.7.4.14). Catalysed by UMP-CMP kinase: CMPK1 (103565624); UMP-CMP kinase 2, mitochondrial: CMPK2 (103549691).
2) UDP <=> UTP. ATP + UDP <=> ADP + UTP (R00156, EC 2.7.4.6). Catalysed by nucleoside-diphosphate kinase: NME2, NME1, NME6, NME7, NME4, NME3; adenylate/nucleoside-diphosphate kinase: AK9.
3) UTP <=> CTP. ATP + UTP + Ammonia <=> ADP + Orthophosphate + CTP (R00571, EC 6.3.4.2). Catalysed by CTP synthase: CTPS1 (103552560), CTPS2 (103562968). Alternatively: ATP + UTP + L-Glutamine + H2O <=> ADP + Orthophosphate + CTP + L-Glutamate (R00573, EC 6.3.4.2). Catalysed by CTP synthase: CTPS1, CTPS2.
4) CTP <=> CDP. ATP + CDP <=> ADP + CTP (R00570, EC 2.7.4.6). Catalysed by nucleoside-diphosphate kinase: NME2, NME1, NME6, NME7, NME4, NME3; adenylate/nucleoside-diphosphate kinase: AK9.

## C1-unit interconversion, eukaryotes (module M00141, complete in this genome)
1) Tetrahydrofolate <=> 5,10-Methylenetetrahydrofolate. 5,10-Methylenetetrahydrofolate + Glycine + H2O <=> Tetrahydrofolate + L-Serine (R00945, EC 2.1.2.1). Catalysed by glycine hydroxymethyltransferase: SHMT1 (103559087), SHMT2 (103559794).
2) 5,10-Methylenetetrahydrofolate <=> 5,10-Methenyltetrahydrofolate. 5,10-Methylenetetrahydrofolate + NADP+ <=> 5,10-Methenyltetrahydrofolate + NADPH (R01220, EC 1.5.1.5). Catalysed by methylenetetrahydrofolate dehydrogenase (NADP+) / methenyltetrahydrofolate cyclohydrolase / formyltetrahydrofolate synthetase: MTHFD1 (103559580). Alternatively: 5,10-Methylenetetrahydrofolate + NAD+ <=> 5,10-Methenyltetrahydrofolate + NADH (R01218, EC 1.5.1.15). Catalysed by methylenetetrahydrofolate dehydrogenase(NAD+) / 5,10-methenyltetrahydrofolate cyclohydrolase: MTHFD2 (103564986), MTHFD2L (103565139).
3) 5,10-Methenyltetrahydrofolate <=> 10-Formyltetrahydrofolate. 5,10-Methenyltetrahydrofolate + H2O <=> 10-Formyltetrahydrofolate + H+ (R01655, EC 3.5.4.9). Catalysed by methylenetetrahydrofolate dehydrogenase (NADP+) / methenyltetrahydrofolate cyclohydrolase / formyltetrahydrofolate synthetase: MTHFD1; methylenetetrahydrofolate dehydrogenase(NAD+) / 5,10-methenyltetrahydrofolate cyclohydrolase: MTHFD2, MTHFD2L.
4) 10-Formyltetrahydrofolate <=> Tetrahydrofolate. Tetrahydrofolate + Formate + ATP <=> ADP + Orthophosphate + 10-Formyltetrahydrofolate (R00943, EC 6.3.4.3). Catalysed by methylenetetrahydrofolate dehydrogenase (NADP+) / methenyltetrahydrofolate cyclohydrolase / formyltetrahydrofolate synthetase: MTHFD1; monofunctional C1-tetrahydrofolate synthase, mitochondrial: MTHFD1L (103548986).

## Catecholamine biosynthesis, tyrosine => dopamine => noradrenaline => adrenaline (module M00042, complete in this genome)
1) L-Tyrosine <=> 3,4-Dihydroxy-L-phenylalanine. L-Tyrosine + Oxygen <=> 3,4-Dihydroxy-L-phenylalanine + H2O (R00731, EC 1.14.18.1). Catalysed by tyrosinase: TYR (103547855). Alternatively: Tetrahydrobiopterin + L-Tyrosine + Oxygen <=> 3,4-Dihydroxy-L-phenylalanine + Dihydrobiopterin + H2O (R01815, EC 1.14.16.2). Catalysed by tyrosine 3-monooxygenase: TH (103545553).
2) 3,4-Dihydroxy-L-phenylalanine <=> Dopamine. 3,4-Dihydroxy-L-phenylalanine <=> Dopamine + CO2 (R02080, EC 4.1.1.28). Catalysed by aromatic-L-amino-acid/L-tryptophan decarboxylase: DDC (103558736), DDC (103563419).
3) Dopamine <=> L-Noradrenaline. Dopamine + 2 Ascorbate + Oxygen <=> L-Noradrenaline + 2 Monodehydroascorbate + H2O (R02535, EC 1.14.17.1). Catalysed by dopamine beta-monooxygenase: DBH (103564043).
4) L-Noradrenaline <=> L-Adrenaline. S-Adenosyl-L-methionine + L-Noradrenaline <=> S-Adenosyl-L-homocysteine + L-Adrenaline (R02533, EC 2.1.1.28). Catalysed by phenylethanolamine N-methyltransferase: PNMT (103550153).

## Coenzyme A biosynthesis, pantothenate => CoA (module M00120, complete in this genome)
1) Pantothenate <=> D-4'-Phosphopantothenate. ATP + Pantothenate <=> ADP + D-4'-Phosphopantothenate (R03018, EC 2.7.1.33). Catalysed by type II pantothenate kinase: PANK3 (103543108), PANK2 (103559806), PANK1 (103560243).
2) D-4'-Phosphopantothenate <=> (R)-4'-Phosphopantothenoyl-L-cysteine. ATP + D-4'-Phosphopantothenate + L-Cysteine <=> AMP + Diphosphate + (R)-4'-Phosphopantothenoyl-L-cysteine (R04230, EC 6.3.2.51). Catalysed by phosphopantothenate---cysteine ligase (ATP): PPCS (103557318).
3) (R)-4'-Phosphopantothenoyl-L-cysteine <=> Pantetheine 4'-phosphate. (R)-4'-Phosphopantothenoyl-L-cysteine <=> Pantetheine 4'-phosphate + CO2 (R03269, EC 4.1.1.36). Catalysed by phosphopantothenoylcysteine decarboxylase: PPCDC (103552328).
4) Pantetheine 4'-phosphate <=> Dephospho-CoA. ATP + Pantetheine 4'-phosphate <=> Diphosphate + Dephospho-CoA (R03035, EC 2.7.7.3). Catalysed by phosphopantetheine adenylyltransferase / dephospho-CoA kinase: COASY (103550361).
5) Dephospho-CoA <=> CoA. ATP + Dephospho-CoA <=> ADP + CoA (R00130, EC 2.7.1.24). Catalysed by phosphopantetheine adenylyltransferase / dephospho-CoA kinase: COASY.

## Sphingosine biosynthesis (module M00099, complete in this genome)
1) Palmitoyl-CoA <=> 3-Dehydrosphinganine. Palmitoyl-CoA + L-Serine <=> 3-Dehydrosphinganine + CoA + CO2 (R01281, EC 2.3.1.50). Catalysed by serine palmitoyltransferase: SPTLC1 (103543047), SPTLC3 (103550065), SPTLC2 (103561858).
2) 3-Dehydrosphinganine <=> Sphinganine. Sphinganine + NADP+ <=> 3-Dehydrosphinganine + NADPH + H+ (R02978, EC 1.1.1.102). Catalysed by 3-dehydrosphinganine reductase: KDSR (103550769).
3) Sphinganine <=> Dihydroceramide. Acyl-CoA + Sphinganine <=> CoA + Dihydroceramide (R06517, EC 2.3.1.291, 2.3.1.297, 2.3.1.298, 2.3.1.299). Catalysed by sphingoid base N-stearoyltransferase: CERS1 (103565074); sphingoid base N-palmitoyltransferase: CERS5 (103546204), CERS6 (103567735); very-long-chain ceramide synthase: CERS4 (103543133), CERS2 (103547641); very-long-chain ceramide synthase / ultra-long-chain ceramide synthase: CERS3 (103561069).
4) Dihydroceramide <=> N-Acylsphingosine. Dihydroceramide + 2 Ferrocytochrome b5 + Oxygen + 2 H+ <=> N-Acylsphingosine + 2 Ferricytochrome b5 + 2 H2O (R06519, EC 1.14.19.17). Catalysed by sphingolipid 4-desaturase/C4-monooxygenase: DEGS1 (103556478), DEGS2 (103564051).
5) N-Acylsphingosine <=> Sphingosine. N-Acylsphingosine + H2O <=> Fatty acid + Sphingosine (R01494, EC 3.5.1.23). Catalysed by alkaline ceramidase: ACER1 (103540540), ACER2 (103557519); acid ceramidase: ASAH1 (103556309); neutral ceramidase: ASAH2 (103549842).

## N-glycan precursor trimming (module M00073, complete in this genome)
1) (Glc)3 (GlcNAc)2 (Man)9 (Asn)1 <=> (Glc)2 (GlcNAc)2 (Man)9 (Asn)1. H2O + G00009 <=> beta-D-Glucose + G00171 (R05979, EC 3.2.1.106). Catalysed by mannosyl-oligosaccharide glucosidase: MOGS (103557690).
2) (Glc)2 (GlcNAc)2 (Man)9 (Asn)1 <=> (Glc)1 (GlcNAc)2 (Man)9 (Asn)1. H2O + G00171 <=> D-Glucose + G00010 (R05980, EC 3.2.1.207). Catalysed by mannosyl-oligosaccharide alpha-1,3-glucosidase: GANAB (103558933).
3) (Glc)1 (GlcNAc)2 (Man)9 (Asn)1 <=> (GlcNAc)2 (Man)9 (Asn)1. H2O + G00010 <=> D-Glucose + G00011 (R05981, EC 3.2.1.207). Catalysed by mannosyl-oligosaccharide alpha-1,3-glucosidase: GANAB.
4) (GlcNAc)2 (Man)9 (Asn)1 <=> (GlcNAc)2 (Man)8 (Asn)1. H2O + G00011 <=> D-Mannose + G10694 (R06722, EC 3.2.1.209). Catalysed by endoplasmic reticulum Man9GlcNAc2 1,2-alpha-mannosidase: MAN1B1 (103568009).
5) (GlcNAc)2 (Man)8 (Asn)1 <=> (GlcNAc)2 (Man)5 (Asn)1. G10694 + 3 H2O <=> G00012 + 3 D-Mannose (R12479, EC 3.2.1.113). Catalysed by mannosyl-oligosaccharide alpha-1,2-mannosidase: MAN1A1 (103555530), MAN1C1 (103556781), 103559230, MAN1A2 (103560293).

## Keratan sulfate degradation (module M00079, complete in this genome)
1) Keratan sulfate <=> (Gal)2 (GlcNAc)2 (S)3. Reaction R07805. No gene is listed for this step.
2) (Gal)2 (GlcNAc)2 (S)3 <=> (Gal)2 (GlcNAc)2 (S)2. G01945 + H2O <=> G01977 + Sulfate (R07806, EC 3.1.6.4). Catalysed by N-acetylgalactosamine-6-sulfatase: GALNS (103541880).
3) (Gal)2 (GlcNAc)2 (S)2 <=> (Gal)1 (GlcNAc)2 (S)2. G01977 + H2O <=> G13073 + D-Galactose (R07807, EC 3.2.1.23). Catalysed by beta-galactosidase: GLB1 (103561107).
4) (Gal)1 (GlcNAc)2 (S)2 <=> (Gal)1 (GlcNAc)2 (S)1. G13073 + H2O <=> G13074 + Sulfate (R07808, EC 3.1.6.14). Catalysed by N-acetylglucosamine-6-sulfatase: GNS.
5) (Gal)1 (GlcNAc)2 (S)1 <=> (Gal)1 (GlcNAc)1 (S)1. G13074 + H2O <=> G01391 + N-Acetyl-D-glucosamine (R07809, EC 3.2.1.52). Catalysed by hexosaminidase: HEXB (103541849), HEXA (103555469).
* Alternative to steps 4-5: (Gal)1 (GlcNAc)2 (S)2 <=> (Gal)1 (GlcNAc)1 (S)1. G13073 + H2O <=> G01391 + N-Acetyl-D-glucosamine 6-sulfate (R07810, EC 3.2.1.52). Catalysed by hexosaminidase: HEXB, HEXA.

## Molybdenum cofactor biosynthesis, GTP => molybdenum cofactor (module M00880, complete in this genome)
1) GTP <=> (8S)-3',8-Cyclo-7,8-dihydroguanosine 5'-triphosphate. GTP + S-Adenosyl-L-methionine + Reduced acceptor <=> (8S)-3',8-Cyclo-7,8-dihydroguanosine 5'-triphosphate + 5'-Deoxyadenosine + L-Methionine + Acceptor (R09394, EC 4.1.99.22). Catalysed by GTP 3',8-cyclase / cyclic pyranopterin monophosphate synthase: MOCS1 (103541401).
2) (8S)-3',8-Cyclo-7,8-dihydroguanosine 5'-triphosphate <=> Precursor Z. (8S)-3',8-Cyclo-7,8-dihydroguanosine 5'-triphosphate + H2O <=> Precursor Z + Diphosphate (R11372, EC 4.6.1.17). Catalysed by GTP 3',8-cyclase / cyclic pyranopterin monophosphate synthase: MOCS1.
3) Precursor Z <=> Molybdopterin. Precursor Z + 2 Thiocarboxy-[sulfur-carrier protein] <=> Molybdopterin + 2 Sulfur-carrier protein (R09395, EC 2.8.1.12). Catalysed by molybdopterin synthase catalytic subunit: MOCS2 (103558091).
4) Molybdopterin <=> Adenylated molybdopterin. ATP + Molybdopterin <=> Diphosphate + Adenylated molybdopterin (R09726, EC 2.7.7.75). Catalysed by gephyrin: GPHN (103560567).
5) Adenylated molybdopterin <=> Molybdoenzyme molybdenum cofactor. Adenylated molybdopterin + Molybdate <=> Molybdoenzyme molybdenum cofactor + AMP + H2O (R09735, EC 2.10.1.1). Catalysed by gephyrin: GPHN.

## Guanine ribonucleotide degradation, GMP => Urate (module M00959, complete in this genome)
1) GMP <=> Guanosine. GMP + H2O <=> Guanosine + Orthophosphate (R01227, EC 3.1.3.5). Catalysed by 5'-nucleotidase: NT5C, NT5C1B, NT5C2, NT5DC4, NT5M, NT5C1A; 5'-nucleotidase: NT5E.
2) Guanosine <=> Guanine. Guanosine + Orthophosphate <=> Guanine + alpha-D-Ribose 1-phosphate (R02147, EC 2.4.2.1). Catalysed by purine-nucleoside phosphorylase: PNP, 103565260, 103565264; purine-nucleoside/S-methyl-5'-thioadenosine phosphorylase / adenosine deaminase: LACC1.
3) Guanine <=> Xanthine. Guanine + H2O <=> Xanthine + Ammonia (R01676, EC 3.5.4.3). Catalysed by guanine deaminase: GDA (103546749).
4) Xanthine <=> Urate. Reaction R02103 (XDH, 103567354), as in step 7 of module M00958. Alternatively: Reaction R02107 (XDH, 103567354), as in step 7 of module M00958.

## Thyroid hormone biosynthesis, tyrosine => triiodothyronine/thyroxine (module M00043, complete in this genome)
1) L-Tyrosine <=> 3-Iodo-L-tyrosine. Hydroiodic acid + 3-Iodo-L-tyrosine <=> Iodine + L-Tyrosine (R03539, EC 1.11.1.8). Catalysed by thyroid peroxidase: TPO (103558875).
2) 3-Iodo-L-tyrosine <=> 3,5-Diiodo-L-tyrosine. Hydroiodic acid + 3,5-Diiodo-L-tyrosine <=> 3-Iodo-L-tyrosine + Iodine (R03973, EC 1.11.1.8). Catalysed by thyroid peroxidase: TPO.
3) 3,5-Diiodo-L-tyrosine <=> Triiodothyronine. 3-Iodo-L-tyrosine + 3,5-Diiodo-L-tyrosine + Hydrogen peroxide <=> Triiodothyronine + Dehydroalanine + 2 H2O (R03953, EC 1.11.1.8). Catalysed by thyroid peroxidase: TPO.
4) From the product of step 2: 3,5-Diiodo-L-tyrosine <=> Thyroxine. 2 3,5-Diiodo-L-tyrosine + Hydrogen peroxide <=> Thyroxine + Dehydroalanine + 2 H2O (R03208, EC 1.11.1.8). Catalysed by thyroid peroxidase: TPO.

## Methionine degradation (module M00035, complete in this genome)
1) L-Methionine <=> S-Adenosyl-L-methionine. Reaction R00177 (MAT2A, MAT2B, MAT1A), as in step 1 of module M00034.
2) S-Adenosyl-L-methionine <=> S-Adenosyl-L-homocysteine. S-Adenosyl-L-methionine + DNA cytosine <=> S-Adenosyl-L-homocysteine + 5-Methylcytosine in DNA (R04858, EC 2.1.1.37). Catalysed by DNA (cytosine-5)-methyltransferase 1: DNMT1 (103558083); DNA (cytosine-5)-methyltransferase 3: DNMT3A (103547819).
3) S-Adenosyl-L-homocysteine <=> L-Homocysteine. S-Adenosyl-L-homocysteine + H2O <=> Adenosine + L-Homocysteine (R00192, EC 3.13.2.1). Catalysed by adenosylhomocysteinase: 103542298, AHCY (103545624), AHCYL2 (103546500), AHCYL1 (103557527).
4) L-Serine + L-Homocysteine <=> L-Cystathionine. L-Serine + L-Homocysteine <=> L-Cystathionine + H2O (R01290, EC 4.2.1.22). Catalysed by cystathionine beta-synthase: 103559035.

## Adenine ribonucleotide biosynthesis, IMP => ADP,ATP (module M00049, complete in this genome)
1) IMP <=> N6-(1,2-Dicarboxyethyl)-AMP. GTP + IMP + L-Aspartate <=> GDP + Orthophosphate + N6-(1,2-Dicarboxyethyl)-AMP (R01135, EC 6.3.4.4). Catalysed by adenylosuccinate synthase: ADSS1 (103540253), ADSS2 (103542830).
2) N6-(1,2-Dicarboxyethyl)-AMP <=> AMP. N6-(1,2-Dicarboxyethyl)-AMP <=> Fumarate + AMP (R01083, EC 4.3.2.2). Catalysed by adenylosuccinate lyase: ADSL.
3) AMP => ADP. ATP + AMP <=> 2 ADP (R00127, EC 2.7.4.3). Catalysed by adenylate kinase: AK7 (103540406), 103544177, AK1 (103544521), AK5 (103550252), AK8 (103553678), AK2 (103557784), AK4 (103565548); adenylate kinase: AK6 (103564221), AK6 (103564222); adenylate/nucleoside-diphosphate kinase: AK9. Alternatively: Nucleoside triphosphate + AMP <=> NDP + ADP (R00333, EC 2.7.4.10). Catalysed by nucleoside-triphosphate--adenylate kinase: AK3 (103563067).
4) ADP <=> ATP. ATP + NDP <=> ADP + Nucleoside triphosphate (R00331, EC 2.7.4.6). Catalysed by nucleoside-diphosphate kinase: NME2, NME1, NME6, NME7, NME4, NME3; adenylate/nucleoside-diphosphate kinase: AK9.

## Inositol phosphate metabolism, PI=> PIP2 => Ins(1,4,5)P3 => Ins(1,3,4,5)P4 (module M00130, complete in this genome)
1) 1-Phosphatidyl-D-myo-inositol <=> 1-Phosphatidyl-1D-myo-inositol 4-phosphate. ATP + 1-Phosphatidyl-D-myo-inositol <=> ADP + 1-Phosphatidyl-1D-myo-inositol 4-phosphate (R03361, EC 2.7.1.67). Catalysed by phosphatidylinositol 4-kinase A: PI4KA (103564912); phosphatidylinositol 4-kinase type 2: PI4K2B (103546880), PI4K2A (103558705); phosphatidylinositol 4-kinase B: PI4KB (103547661).
2) 1-Phosphatidyl-1D-myo-inositol 4-phosphate <=> 1-Phosphatidyl-D-myo-inositol 4,5-bisphosphate. ATP + 1-Phosphatidyl-1D-myo-inositol 4-phosphate <=> ADP + 1-Phosphatidyl-D-myo-inositol 4,5-bisphosphate (R03469, EC 2.7.1.68). Catalysed by 1-phosphatidylinositol-4-phosphate 5-kinase: PIP5K1C (103543283), PIP5K1B (103546289), PIP5K1A (103547657); phosphatidylinositol-4-phosphate 5-kinase-like protein 1: 103546146, PIP5KL1 (103550874).
3) 1-Phosphatidyl-D-myo-inositol 4,5-bisphosphate <=> D-myo-Inositol 1,4,5-trisphosphate. 1-Phosphatidyl-D-myo-inositol 4,5-bisphosphate + H2O <=> D-myo-Inositol 1,4,5-trisphosphate + 1,2-Diacyl-sn-glycerol (R03435, EC 3.1.4.11). Catalysed by phosphatidylinositol phospholipase C, gamma-1: PLCG1 (103562208); phosphatidylinositol phospholipase C, delta: PLCD1 (103553904), PLCD3 (103554680), PLCD4 (103561954); phosphatidylinositol phospholipase C, beta: PLCB3 (103542193), PLCB4 (103559733), PLCB2 (103561633), PLCB1 (103562440); phosphatidylinositol phospholipase C, gamma-2: PLCG2 (103558212); phosphatidylinositol phospholipase C, epsilon: PLCE1 (103559297); phosphatidylinositol phospholipase C, zeta: PLCZ1 (103555928); phosphatidylinositol phospholipase C, eta: PLCH1 (103553108), PLCH2 (103559878).
4) D-myo-Inositol 1,4,5-trisphosphate <=> 1D-myo-Inositol 1,3,4,5-tetrakisphosphate. ATP + D-myo-Inositol 1,4,5-trisphosphate <=> ADP + 1D-myo-Inositol 1,3,4,5-tetrakisphosphate (R03433, EC 2.7.1.127). Catalysed by 1D-myo-inositol-triphosphate 3-kinase: ITPKA (103562249), ITPKB (103564781), ITPKC (103565425).

## Inositol phosphate metabolism, Ins(1,3,4,5)P4 => Ins(1,3,4)P3 => myo-inositol (module M00131, complete in this genome)
1) 1D-myo-Inositol 1,3,4,5-tetrakisphosphate <=> 1D-myo-Inositol 1,3,4-trisphosphate. 1D-myo-Inositol 1,3,4,5-tetrakisphosphate + H2O <=> 1D-myo-Inositol 1,3,4-trisphosphate + Orthophosphate (R03430, EC 3.1.3.56). Catalysed by inositol polyphosphate 5-phosphatase INPP5A: INPP5A (103554530); inositol polyphosphate 5-phosphatase INPP5J/K: INPP5K (103547528), INPP5J (103566939).
2) 1D-myo-Inositol 1,3,4-trisphosphate <=> D-myo-Inositol 3,4-bisphosphate. 1D-myo-Inositol 1,3,4-trisphosphate + H2O <=> D-myo-Inositol 3,4-bisphosphate + Orthophosphate (R03427, EC 3.1.3.57). Catalysed by inositol polyphosphate 1-phosphatase: INPP1 (103548647).
3) D-myo-Inositol 3,4-bisphosphate <=> 1D-myo-Inositol 3-phosphate. D-myo-Inositol 3,4-bisphosphate + H2O <=> 1D-myo-Inositol 3-phosphate + Orthophosphate (R04372, EC 3.1.3.66). Catalysed by inositol polyphosphate-4-phosphatase: INPP4B (103549151), INPP4A (103559003).
4) 1D-myo-Inositol 3-phosphate <=> myo-Inositol. 1D-myo-Inositol 3-phosphate + H2O <=> myo-Inositol + Orthophosphate (R01187, EC 3.1.3.25). Catalysed by myo-inositol-1(or 4)-monophosphatase: IMPA2 (103541285), IMPA1 (103560868), 103566003.

## Glycosaminoglycan biosynthesis, linkage tetrasaccharide (module M00057, complete in this genome)
1) [Protein]-L-serine <=> (Xyl)1 (Ser)1. UDP-D-xylose + [Protein]-L-serine <=> UDP + G00154 (R05925, EC 2.4.2.26). Catalysed by protein xylosyltransferase: XYLT2 (103549570), XYLT1 (103554524).
2) (Xyl)1 (Ser)1 <=> (Gal)1 (Xyl)1 (Ser)1. UDP-D-galactose + G00154 <=> UDP + G00155 (R05926, EC 2.4.1.133). Catalysed by xylosylprotein 4-beta-galactosyltransferase: B4GALT7 (103541731).
3) (Gal)1 (Xyl)1 (Ser)1 <=> (Gal)2 (Xyl)1 (Ser)1. UDP-D-galactose + G00155 <=> UDP + G00156 (R05927, EC 2.4.1.134). Catalysed by galactosylxylosylprotein 3-beta-galactosyltransferase: B3GALT6 (103558570).
4) (Gal)2 (Xyl)1 (Ser)1 <=> (Gal)2 (GlcA)1 (Xyl)1 (Ser)1. UDP-D-glucuronate + G00156 <=> UDP + G00157 (R05928, EC 2.4.1.135). Catalysed by galactosylgalactosylxylosylprotein 3-beta-glucuronosyltransferase 3: B3GAT3 (103558932).

## Melatonin biosynthesis, animals, tryptophan => serotonin => melatonin (module M00037, complete in this genome)
1) L-Tryptophan <=> 5-Hydroxy-L-tryptophan. Tetrahydrobiopterin + L-Tryptophan + Oxygen <=> 5-Hydroxy-L-tryptophan + Dihydrobiopterin + H2O (R01814, EC 1.14.16.4). Catalysed by tryptophan 5-monooxygenase: TPH1 (103559190), TPH2 (103561950).
2) 5-Hydroxy-L-tryptophan <=> Serotonin. 5-Hydroxy-L-tryptophan <=> Serotonin + CO2 (R02701, EC 4.1.1.28). Catalysed by aromatic-L-amino-acid/L-tryptophan decarboxylase: DDC.
3) Serotonin <=> N-Acetylserotonin. Acetyl-CoA + Serotonin <=> CoA + N-Acetylserotonin (R02911, EC 2.3.1.87). Catalysed by arylalkylamine N-acetyltransferase: AANAT (103565530).
4) N-Acetylserotonin <=> Melatonin. S-Adenosyl-L-methionine + N-Acetylserotonin <=> S-Adenosyl-L-homocysteine + Melatonin (R03130, EC 2.1.1.4). Catalysed by acetylserotonin O-methyltransferase: ASMT (103544951).

## Histidine degradation, histidine => N-formiminoglutamate => glutamate (module M00045, complete in this genome)
1) L-Histidine <=> Urocanate. L-Histidine <=> Urocanate + Ammonia (R01168, EC 4.3.1.3). Catalysed by histidine ammonia-lyase: HAL (103548698).
2) Urocanate <=> 4-Imidazolone-5-propanoate. 4-Imidazolone-5-propanoate <=> Urocanate + H2O (R02914, EC 4.2.1.49). Catalysed by urocanate hydratase: UROC1 (103559507).
3) 4-Imidazolone-5-propanoate <=> N-Formimino-L-glutamate. 4-Imidazolone-5-propanoate + H2O <=> N-Formimino-L-glutamate (R02288, EC 3.5.2.7). Catalysed by imidazolonepropionase: AMDHD1 (103548696).
4) N-Formimino-L-glutamate <=> N-Formyl-L-glutamate. Reaction R02286. No gene is listed for this step.
5) N-Formyl-L-glutamate <=> L-Glutamate. Reaction R00525. No gene is listed for this step.
* Alternative to steps 4-5: N-Formimino-L-glutamate <=> L-Glutamate. 5-Formiminotetrahydrofolate + L-Glutamate <=> Tetrahydrofolate + N-Formimino-L-glutamate (R02287, EC 2.1.2.5). Catalysed by glutamate formiminotransferase / formiminotetrahydrofolate cyclodeaminase: FTCD (103558414).

## Glycine cleavage system (module M00621, complete in this genome)
1) Glycine + Lipoylprotein <=> [Protein]-S8-aminomethyldihydrolipoyllysine + CO2 (R03425, EC 1.4.4.2). Catalysed by glycine cleavage system P protein (glycine dehydrogenase): GLDC (103565555).
2) [Protein]-S8-aminomethyldihydrolipoyllysine + Tetrahydrofolate <=> Dihydrolipoylprotein + 5,10-Methylenetetrahydrofolate + Ammonia (R04125, EC 2.1.2.10). Catalysed by glycine cleavage system T protein (aminomethyltransferase): AMT (103553411).
3) Dihydrolipoylprotein <=> Lipoylprotein. Dihydrolipoylprotein + NAD+ <=> Lipoylprotein + NADH + H+ (R03815, EC 1.8.1.4). Catalysed by dihydrolipoyl dehydrogenase: DLD.
4) From the substrate of step 2: Glycine + Tetrahydrofolate <=> Ammonia + 5,10-Methylenetetrahydrofolate. Glycine + Tetrahydrofolate + NAD+ <=> 5,10-Methylenetetrahydrofolate + Ammonia + CO2 + NADH + H+ (R01221, EC 1.4.1.27). Catalysed by glycine cleavage system P protein (glycine dehydrogenase): GLDC; dihydrolipoyl dehydrogenase: DLD; glycine cleavage system T protein (aminomethyltransferase): AMT; glycine cleavage system H protein: GCSH (103554671).

## Sulfoglycolipids biosynthesis, ceramide/1-alkyl-2-acylglycerol => sulfatide/seminolipid (module M00067, complete in this genome)
1) N-Acylsphingosine <=> Galactosylceramide. UDP-alpha-D-galactose + N-Acylsphingosine <=> UDP + Galactosylceramide (R01500, EC 2.4.1.47). Catalysed by ceramide galactosyltransferase: UGT8 (103557103).
2) Galactosylceramide <=> Sulfatide. 3'-Phosphoadenylyl sulfate + Galactosylceramide <=> Adenosine 3',5'-bisphosphate + Sulfatide (R04017, EC 2.8.2.11). Catalysed by galactosylceramide sulfotransferase: GAL3ST1 (103548105).
3) New starting compound: 1-Alkyl-2-acylglycerol <=> Galactosyl-1-alkyl-2-acylglycerol. 1-Alkyl-2-acylglycerol + UDP-alpha-D-galactose <=> Galactosyl-1-alkyl-2-acylglycerol + UDP (R10804, EC 2.4.1.47). Catalysed by ceramide galactosyltransferase: UGT8.
4) Galactosyl-1-alkyl-2-acylglycerol <=> Seminolipid. 3'-Phosphoadenylyl sulfate + Galactosyl-1-alkyl-2-acylglycerol <=> Adenosine 3',5'-bisphosphate + Seminolipid (R10805, EC 2.8.2.11). Catalysed by galactosylceramide sulfotransferase: GAL3ST1.

## Dermatan sulfate degradation (module M00076, complete in this genome)
1) Dermatan sulfate <=> (GalNAc)2 (GlcA)1 (LIdoA)1 (S)3. Reaction R07820. No gene is listed for this step.
2) (GalNAc)2 (GlcA)1 (LIdoA)1 (S)3 <=> (GalNAc)2 (GlcA)1 (LIdoA)1 (S)2. G13041 + H2O <=> G13042 + Sulfate (R07821, EC 3.1.6.13). Catalysed by iduronate 2-sulfatase: IDS.
3) (GalNAc)2 (GlcA)1 (LIdoA)1 (S)2 <=> (GalNAc)2 (GlcA)1 (S)2. G13042 + H2O <=> G12336 + L-Iduronic acid (R07822, EC 3.2.1.76). Catalysed by L-iduronidase: IDUA.
4) (GalNAc)2 (GlcA)1 (S)2 <=> (GalNAc)2 (GlcA)1 (S)1. G12336 + H2O <=> G13043 + Sulfate (R07823, EC 3.1.6.12). Catalysed by arylsulfatase B: ARSB (103548666).
5) (GalNAc)2 (GlcA)1 (S)1 <=> DWA-2. G13043 + H2O <=> DWA-2 + N-Acetylgalactosamine (R07824, EC 3.2.1.35). Catalysed by hyaluronoglucosaminidase: SPAM1 (103544212), HYAL3 (103557348), HYAL2 (103557349), HYAL4 (103560648), 139082900.

## Fatty acid biosynthesis, initiation (module M00082, complete in this genome)
1) Acetyl-CoA <=> Malonyl-CoA. ATP + Acetyl-CoA + HCO3- <=> ADP + Orthophosphate + Malonyl-CoA (R00742, EC 6.4.1.2). Catalysed by acetyl-CoA carboxylase / biotin carboxylase 2: ACACB (103551425); acetyl-CoA carboxylase / biotin carboxylase 1: ACACA (103560469).
2) Malonyl-CoA <=> Malonyl-[acyl-carrier protein]. Malonyl-CoA + Acyl-carrier protein <=> CoA + Malonyl-[acyl-carrier protein] (R01626, EC 2.3.1.39, 2.3.1.85). Catalysed by [acyl-carrier-protein] S-malonyltransferase: MCAT (103564659); fatty acid synthase, animal type: FASN.
3) From the substrate of step 1: Acetyl-CoA <=> Acetyl-[acyl-carrier protein]. Acetyl-CoA + Acyl-carrier protein <=> CoA + Acetyl-[acyl-carrier protein] (R01624, EC 2.3.1.85). Catalysed by fatty acid synthase, animal type: FASN.
4) Acetyl-[acyl-carrier protein] + Malonyl-[acyl-carrier protein] <=> Acetoacetyl-[acp]. Reaction R04355 (FASN, OXSM), as in step 1 of module M00083.

## Triacylglycerol biosynthesis (module M00089, complete in this genome)
1) sn-Glycerol 3-phosphate <=> 1-Acyl-sn-glycerol 3-phosphate. sn-Glycerol 3-phosphate + Acyl-CoA <=> 1-Acyl-sn-glycerol 3-phosphate + CoA (R00851, EC 2.3.1.15). Catalysed by glycerol-3-phosphate O-acyltransferase 1/2: GPAT2 (103563044), GPAM (103564046); glycerol-3-phosphate O-acyltransferase 3/4: GPAT3 (103549095), GPAT4 (103552878).
2) 1-Acyl-sn-glycerol 3-phosphate <=> Phosphatidate. Phosphatidate + CoA <=> 1-Acyl-sn-glycerol 3-phosphate + Acyl-CoA (R02241, EC 2.3.1.51). Catalysed by lysophosphatidate acyltransferase: AGPAT1 (103566649), AGPAT2 (103567693); lysocardiolipin and lysophospholipid acyltransferase: LCLAT1 (103547518); lysophospholipid acyltransferase 1/2: MBOAT2 (103549353), MBOAT1 (103556104); lysophosphatidic acid acyltransferase / lysophosphatidylinositol acyltransferase: AGPAT4 (103556186), AGPAT3 (103561235); lysophosphatidiate acyltransferase: AGPAT5 (103547368).
3) Phosphatidate <=> 1,2-Diacyl-sn-glycerol. Phosphatidate + H2O <=> 1,2-Diacyl-sn-glycerol + Orthophosphate (R02239, EC 3.1.3.4). Catalysed by phospholipid phosphatase: PLPP3 (103541495), 103544352, PLPP2 (103545237), PLPP1 (103559065); phosphatidate phosphatase LPIN: LPIN2 (103559956), LPIN3 (103562222), LPIN1 (103566394).
4) 1,2-Diacyl-sn-glycerol <=> Triacylglycerol. Triacylglycerol + CoA <=> 1,2-Diacyl-sn-glycerol + Acyl-CoA (R02251, EC 2.3.1.20). Catalysed by diacylglycerol O-acyltransferase 1: DGAT1 (103540220); diacylglycerol O-acyltransferase 2: DGAT2 (103548227); 2-acylglycerol O-acyltransferase 3: MOGAT3 (103566972).

## UDP-GlcNAc biosynthesis, eukaryotes, Fru-6P => UDP-GlcNAc (module M00892, complete in this genome)
1) D-Fructose 6-phosphate <=> D-Glucosamine 6-phosphate. L-Glutamine + D-Fructose 6-phosphate <=> L-Glutamate + D-Glucosamine 6-phosphate (R00768, EC 2.6.1.16). Catalysed by glutamine---fructose-6-phosphate transaminase (isomerizing): GFPT1 (103548975), GFPT2 (103565135).
2) D-Glucosamine 6-phosphate <=> N-Acetyl-D-glucosamine 6-phosphate. Acetyl-CoA + D-Glucosamine 6-phosphate <=> CoA + N-Acetyl-D-glucosamine 6-phosphate (R02058, EC 2.3.1.4). Catalysed by glucosamine-phosphate N-acetyltransferase: GNPNAT1 (103566916).
3) N-Acetyl-D-glucosamine 6-phosphate <=> N-Acetyl-alpha-D-glucosamine 1-phosphate (R08193, EC 5.4.2.3). Catalysed by phosphoacetylglucosamine mutase: PGM3 (103555058).
4) N-Acetyl-alpha-D-glucosamine 1-phosphate <=> UDP-N-acetyl-alpha-D-glucosamine. UTP + N-Acetyl-alpha-D-glucosamine 1-phosphate <=> Diphosphate + UDP-N-acetyl-alpha-D-glucosamine (R00416, EC 2.7.7.23). Catalysed by UDP-N-acetylglucosamine/UDP-N-acetylgalactosamine diphosphorylase: UHMK1 (103559637), UAP1L1 (103568016).

## Proline metabolism (module M00972, complete in this genome)
1) L-Ornithine <=> L-Glutamate 5-semialdehyde. L-Ornithine + 2-Oxoglutarate <=> L-Glutamate 5-semialdehyde + L-Glutamate (R00667, EC 2.6.1.13). Catalysed by ornithine--oxo-acid transaminase: OAT (103548440).
2) L-Glutamate 5-semialdehyde <=> (S)-1-Pyrroline-5-carboxylate. L-Glutamate 5-semialdehyde <=> (S)-1-Pyrroline-5-carboxylate + H2O (R03314). Non-enzymatic.
3) (S)-1-Pyrroline-5-carboxylate <=> L-Proline. L-Proline + NAD+ <=> (S)-1-Pyrroline-5-carboxylate + NADH + H+ (R01248, EC 1.5.1.2). Catalysed by pyrroline-5-carboxylate reductase: PYCR1 (103551099), PYCR3 (103561586), PYCR2 (103567687). Alternatively: L-Proline + NADP+ <=> (S)-1-Pyrroline-5-carboxylate + NADPH + H+ (R01251, EC 1.5.1.2). Catalysed by pyrroline-5-carboxylate reductase: PYCR1, PYCR3, PYCR2.
4) L-Proline <=> (S)-1-Pyrroline-5-carboxylate. L-Proline + Quinone <=> (S)-1-Pyrroline-5-carboxylate + Hydroquinone (R01253, EC 1.5.5.2). Catalysed by proline dehydrogenase: PRODH (103561784).

## GPI-anchor remodeling (module M00983, complete in this genome)
1) C22970 <=> C22971. C22970 + H2O <=> C22971 + Hexadecanoic acid (R13398, EC 3.-.-.-). Catalysed by GPI inositol-deacylase: PGAP1 (103549677).
2) C22971 <=> C22963. C22971 + H2O <=> C22963 + Ethanolamine phosphate (R13399, EC 3.1.-.-). Catalysed by ethanolamine phosphate phosphodiesterase: MPPE1 (103544265).
3) C22963 <=> C22964. C22963 + H2O <=> C22964 + Unsaturated fatty acid (R13394, EC 3.1.1.-). Catalysed by post-GPI attachment to proteins factor 3: PGAP3 (103550152).
4) C22964 <=> C22965. C22964 + Stearoyl-CoA <=> C22965 + CoA (R13396, EC 2.3.1.-). Catalysed by post-GPI attachment to proteins factor 2: PGAP2 (103558523).

## Serine biosynthesis, glycerate-3P => serine (module M00020, complete in this genome)
1) 3-Phospho-D-glycerate <=> 3-Phosphonooxypyruvate. 3-Phospho-D-glycerate + NAD+ <=> 3-Phosphonooxypyruvate + NADH + H+ (R01513, EC 1.1.1.95). Catalysed by D-3-phosphoglycerate dehydrogenase / 2-oxoglutarate reductase: PHGDH (103548378).
